Lipopolysaccharide biosynthesis in Aeromonas veronii AMC34
Subsystem of AGORA2 Aeromonas veronii AMC34, a genome-scale metabolic model of Aeromonas veronii AMC34, version 2.01. It holds 30 reactions and 26 genes.

1. 3-deoxy-D-manno-octulosonic-acid 8-phosphate synthease, reversible (KDOPSr), EC 2.5.1.55
   D-Arabinose 5-phosphate + H2O + Phosphoenolpyruvate <-> 3-Deoxy-D-manno-octulosonate 8-phosphate + phosphate  (cytosol)
   Genes: HMPREF1168_RS09470

2. 3-deoxy-manno-octulosonate-8-phosphatase (KDOPP), EC 3.1.3.45
   H2O + 3-Deoxy-D-manno-octulosonate 8-phosphate -> 3-Deoxy-D-manno-2-octulosonate + phosphate  (cytosol)
   Genes: WP_005341777.1 or HMPREF1168_RS02450

3. 3-deoxy-manno-octulosonate cytidylyltransferase (KDOCT2), EC 2.7.7.38
   CTP + 3-Deoxy-D-manno-2-octulosonate -> CMP-3-deoxy-D-manno-octulosonate + Diphosphate  (cytosol)
   Genes: (WP_005347032.1 or HMPREF1168_RS17275) or (WP_041234088.1 or HMPREF1168_RS09175)

4. 3-deoxy-D-manno-octulosonic acid transferase (CDOSKT), EC 2.4.99.13
   CMP-3-deoxy-D-manno-octulosonate + KDO-lipid IV(A) <-> CMP + H+ + KDO(2)-lipid IV(A)  (cytosol)

5. Endotoxin Synthesis (lauroyl transferase) (EDTXS1), EC 2.3.1.-
   Dodecanoyl-ACP (n-C12:0ACP) + KDO(2)-lipid IV(A) -> acyl carrier protein + KDO(2)-lipid IV(A) with laurate  (cytosol)
   Genes: HMPREF1168_RS15225 or HMPREF1168_RS15220 or HMPREF1168_RS06920 or WP_005343098.1

6. Endotoxin Synthesis (myristoyl transferase) (EDTXS2), EC 2.3.1.-
   KDO(2)-lipid IV(A) with laurate + Myristoyl-ACP (n-C14:0ACP) -> acyl carrier protein + KDO(2)-lipid (A)  (cytosol)

7. heptosyltransferase I (LPS core synthesis) (HEPT1), EC 2.4.1.-
   ADP-L-glycero-D-manno-heptose + KDO(2)-lipid (A) -> ADP + H+ + heptosyl-kdo2-lipidA  (cytosol)

8. heptosyltransferase II (LPS core synthesis) (HEPT2), EC 2.4.1.-
   ADP-L-glycero-D-manno-heptose + heptosyl-kdo2-lipidA -> ADP + H+ + heptosyl-heptosyl-kdo2-lipidA  (cytosol)
   Genes: HMPREF1168_RS03535 or HMPREF1168_RS03525 or HMPREF1168_RS04065

9. LPS heptose kinase I (LPS core synthesis) (HEPK1), EC 2.7.1.166
   ATP + heptosyl-heptosyl-kdo2-lipidA -> ADP + H+ + phospho-heptosyl-heptosyl-kdo2-lipidA  (cytosol)

10. heptosyltransferase III (LPS core synthesis) (HEPT3), EC 2.4.1.-
   ADP-L-glycero-D-manno-heptose + phospho-heptosyl-heptosyl-kdo2-lipidA -> ADP + H+ + heptosyl-phospho-heptosyl-heptosyl-kdo2-lipidA  (cytosol)

11. LPS heptose kinase II (LPS core synthesis) (HEPK2), EC 2.7.1.167
   ATP + heptosyl-phospho-heptosyl-heptosyl-kdo2-lipidA -> ADP + H+ + phospho-heptosyl-phospho-heptosyl-heptosyl-kdo2-lipidA  (cytosol)

12. 3-deoxy-D-manno-octulosonic acid transferase III (LPS core biosynthesis) (MOAT3C), EC 2.4.99.12
   CMP-3-deoxy-D-manno-octulosonate + phospho-heptosyl-phospho-heptosyl-heptosyl-kdo2-lipidA -> CMP + H+ + kdo-phospho-heptosyl-phospho-heptosyl-heptosyl-kdo2-lipidA  (cytosol)

13. rhamnosyltransferase I (LPS core biosynthesis) (RHAT1), EC 2.4.1.-
   dTDP-L-rhamnose + kdo-phospho-heptosyl-phospho-heptosyl-heptosyl-kdo2-lipidA -> dTDP + H+ + inner core oligosaccharide lipid A (E coli)  (cytosol)

14. glucosyltransferase I (LPS core synthesis) (GLCTR1), EC 2.4.1.-
   inner core oligosaccharide lipid A (E coli) + UDPglucose -> glucosyl-inner core oligosaccharide lipid A + H+ + UDP  (cytosol)

15. galactosyltransferase I (LPS core synthesis) (GALT1), EC 2.4.1.-
   glucosyl-inner core oligosaccharide lipid A + UDPglucose -> galactosyl-glucosyl-inner core oligosaccharide lipid A + H+ + UDP  (cytosol)

16. glucosyltransferase II (LPS core synthesis) (GLCTR2), EC 2.4.1.-
   galactosyl-glucosyl-inner core oligosaccharide lipid A + UDPglucose -> glucosyl-galactosyl-glucosyl-inner core oligosaccharide lipid A + H+ + UDP  (cytosol)

17. glucosyltransferase III (LPS core synthesis) (GLCTR3), EC 2.4.1.-
   glucosyl-galactosyl-glucosyl-inner core oligosaccharide lipid A + UDPglucose -> glucosyl-glucosyl-galactosyl-glucosyl-inner core oligosaccharide lipid A + H+ + UDP  (cytosol)

18. heptosyltransferase IV (LPS core synthesis) (HEPT4), EC 2.4.1.56
   ADP-L-glycero-D-manno-heptose + glucosyl-glucosyl-galactosyl-glucosyl-inner core oligosaccharide lipid A -> ADP + core oligosaccharide lipid A + H+  (cytosol)

19. 3-deoxy-D-manno-octulosonic acid transferase (MOAT), EC 2.4.99.12
   CMP-3-deoxy-D-manno-octulosonate + 2,3,23-Tetrakis(beta-hydroxymyristoyl)-D-glucosaminyl-1,6-beta-D-glucosamine 1,4-bisphosphate -> CMP + H+ + KDO-lipid IV(A)  (cytosol)

20. sedoheptulose 7-phosphate isomerase (reversible) (S7PIr), EC 5.3.1.-
   Sedoheptulose 7-phosphate <-> D-Glycero-D-manno-heptose 7-phosphate  (cytosol)

21. D-glycero-D-manno-heptose 7-phosphate kinase (GMHEPK), EC 2.7.1.167, 2.7.7.70
   ATP + D-Glycero-D-manno-heptose 7-phosphate -> ADP + D-Glycero-D-manno-heptose 1,7-bisphosphate + H+  (cytosol)

22. D-glycero-D-manno-heptose 1,7-bisphosphate phosphatase (GMHEPPA), EC 3.1.3.82, 3.1.3.83
   D-Glycero-D-manno-heptose 1,7-bisphosphate + H2O -> D-Glycero-D-manno-heptose 1-phosphate + phosphate  (cytosol)
   Genes: HMPREF1168_RS02585

23. D-glycero-D-manno-hepose 1-phosphate adenyltransferase (GMHEPAT), EC 2.7.1.167, 2.7.7.70
   ATP + D-Glycero-D-manno-heptose 1-phosphate + H+ -> ADP-D-glycero-D-manno-heptose + Diphosphate  (cytosol)

24. ADP-D-glycero-D-manno-heptose epimerase (AGMHE), EC 5.1.3.20
   ADP-D-glycero-D-manno-heptose -> ADP-L-glycero-D-manno-heptose  (cytosol)
   Genes: HMPREF1168_RS04800

25. dTDP-4-dehydrorhamnose reductase, reversible (TDPDRRr), EC 1.1.1.133
   dTDP-4-dehydro-6-deoxy-L-mannose(2-) + H+ + NADPH <-> dTDP-L-rhamnose + NADP+  (cytosol)
   Genes: HMPREF1168_RS10730 or HMPREF1168_RS10730

26. UDP-3-O-acetylglucosamine deacetylase (UHGADA), EC 3.5.1.108
   H2O + UDP-3-O-(3-hydroxytetradecanoyl)-N-acetylglucosamine -> Acetate + UDP-3-O-(3-hydroxytetradecanoyl)-D-glucosamine  (cytosol)
   Genes: HMPREF1168_RS02210 or lpxC [WP_005336146.1]

27. UDP-3-O-(3-hydroxymyristoyl)glucosamine acyltransferase (U23GAAT), EC 2.3.1.191
   (R)-3-Hydroxytetradecanoyl-[acyl-carrier protein] + UDP-3-O-(3-hydroxytetradecanoyl)-D-glucosamine -> acyl carrier protein + H+ + UDP-2,3-bis(3-hydroxytetradecanoyl)glucosamine  (cytosol)
   Genes: HMPREF1168_RS09200

28. Lipid A disaccaride synthase (LPADSS), EC 2.4.1.182
   2,3-Bis(3-hydroxytetradecanoyl)-beta-D-glucosaminyl 1-phosphate + UDP-2,3-bis(3-hydroxytetradecanoyl)glucosamine -> H+ + Lipid A Disaccharide + UDP  (cytosol)
   Genes: WP_005343793.1 or HMPREF1168_RS09215

29. Tetraacyldisaccharide 4kinase (TDSK), EC 2.7.1.130
   ATP + Lipid A Disaccharide -> ADP + H+ + 2,3,23-Tetrakis(beta-hydroxymyristoyl)-D-glucosaminyl-1,6-beta-D-glucosamine 1,4-bisphosphate  (cytosol)
   Genes: HMPREF1168_RS17285 or WP_005347034.1

30. UDP-sugar hydrolase (USHD), EC 3.6.1.45
   H2O + UDP-2,3-bis(3-hydroxytetradecanoyl)glucosamine -> 2 H+ + 2,3-Bis(3-hydroxytetradecanoyl)-beta-D-glucosaminyl 1-phosphate + UMP  (cytosol)
   Genes: HMPREF1168_RS16865 or WP_005346821.1

Genes: HMPREF1168_RS04800, HMPREF1168_RS15225, HMPREF1168_RS15220, HMPREF1168_RS06920, WP_005343098.1, HMPREF1168_RS02585, HMPREF1168_RS03535, HMPREF1168_RS03525, HMPREF1168_RS04065, WP_005347032.1, HMPREF1168_RS17275, WP_041234088.1, HMPREF1168_RS09175, WP_005341777.1, HMPREF1168_RS02450, HMPREF1168_RS09470, WP_005343793.1, HMPREF1168_RS09215, HMPREF1168_RS10730, HMPREF1168_RS17285, WP_005347034.1, HMPREF1168_RS09200, HMPREF1168_RS02210, lpxC, HMPREF1168_RS16865, WP_005346821.1